One carbon pool by folate - Escherichia coli ABU 83972
KEGG pathway eab00670
Organism: Escherichia coli ABU 83972 (Prokaryotes > Bacteria > Enterobacteria > Escherichia)
Projected from a reference pathway through KEGG orthologs, so not all of it need apply to this organism.
Class: Metabolism > Metabolism of cofactors and vitamins

C1-unit interconversion, prokaryotes (module M00140, partly present)
1) Tetrahydrofolate <=> 5,10-Methylenetetrahydrofolate. 5,10-Methylenetetrahydrofolate + Glycine + H2O <=> Tetrahydrofolate + L-Serine (R00945, EC 2.1.2.1). Catalysed by glycine hydroxymethyltransferase: glyA (ECABU_c28520).
2) 5,10-Methylenetetrahydrofolate <=> 5,10-Methenyltetrahydrofolate. 5,10-Methylenetetrahydrofolate + NADP+ <=> 5,10-Methenyltetrahydrofolate + NADPH (R01220, EC 1.5.1.5). Catalysed by methylenetetrahydrofolate dehydrogenase (NADP+) / methenyltetrahydrofolate cyclohydrolase: folD (ECABU_c06100).
3) 5,10-Methenyltetrahydrofolate <=> 10-Formyltetrahydrofolate. 5,10-Methenyltetrahydrofolate + H2O <=> 10-Formyltetrahydrofolate + H+ (R01655, EC 3.5.4.9). Catalysed by methylenetetrahydrofolate dehydrogenase (NADP+) / methenyltetrahydrofolate cyclohydrolase: folD.
4) 10-Formyltetrahydrofolate <=> Tetrahydrofolate. Reaction R00943. No gene is listed for this step.

Further reactions
* 5-Methyltetrahydrofolate <=> Tetrahydrofolate. 5-Methyltetrahydrofolate + L-Homocysteine <=> Tetrahydrofolate + L-Methionine (R00946, EC 2.1.1.13). Catalysed by 5-methyltetrahydrofolate--homocysteine methyltransferase: metH (ECABU_c45340).
* Tetrahydrofolate <=> 5,10-Methylenetetrahydrofolate. [Protein]-S8-aminomethyldihydrolipoyllysine + Tetrahydrofolate <=> Dihydrolipoylprotein + 5,10-Methylenetetrahydrofolate + Ammonia (R04125, EC 2.1.2.10). Catalysed by glycine cleavage system T protein (aminomethyltransferase): gcvT (ECABU_c31860).
* 5,10-Methylenetetrahydrofolate <=> Dihydrofolate. dUMP + 5,10-Methylenetetrahydrofolate <=> Dihydrofolate + dTMP (R02101, EC 2.1.1.45). Catalysed by thymidylate synthase: thyA (ECABU_c31240).
* Dihydrofolate <=> Tetrahydrofolate. Tetrahydrofolate + NAD+ <=> Dihydrofolate + NADH + H+ (R00936, EC 1.5.1.3). Catalysed by dihydrofolate reductase: folA (ECABU_c00530); dihydromonapterin reductase / dihydrofolate reductase: ydgB (ECABU_c18020).
* Dihydrofolate <=> Tetrahydrofolate. Tetrahydrofolate + NADP+ <=> Dihydrofolate + NADPH + H+ (R00939, EC 1.5.1.3). Catalysed by dihydrofolate reductase: folA; dihydromonapterin reductase / dihydrofolate reductase: ydgB.
* 5,10-Methylenetetrahydrofolate => 5-Methyltetrahydrofolate. 5-Methyltetrahydrofolate + NAD+ <=> 5,10-Methylenetetrahydrofolate + NADH + H+ (R07168, EC 1.5.1.54). Catalysed by methylenetetrahydrofolate reductase (NADH): metF (ECABU_c44530).
* 5,10-Methenyltetrahydrofolate => Folinic acid. Folinic acid <=> 5,10-Methenyltetrahydrofolate + H2O (R02300, EC 2.1.2.10). Catalysed by glycine cleavage system T protein (aminomethyltransferase): gcvT.
* Folinic acid => 5,10-Methenyltetrahydrofolate. ATP + Folinic acid + H+ <=> ADP + Orthophosphate + 5,10-Methenyltetrahydrofolate (R02301, EC 6.3.3.2). Catalysed by 5-formyltetrahydrofolate cyclo-ligase: ygfA (ECABU_c31940).
* 5,10-Methenyltetrahydrofolate => Tetrahydrofolate. 5'-Phosphoribosylglycinamide + 5,10-Methenyltetrahydrofolate + H2O <=> 5'-Phosphoribosyl-N-formylglycinamide + Tetrahydrofolate (R04326, EC 2.1.2.2). Catalysed by phosphoribosylglycinamide formyltransferase 1: purN (ECABU_c28000).
* 10-Formyltetrahydrofolate => Tetrahydrofolate. 10-Formyltetrahydrofolate + H2O <=> Formate + Tetrahydrofolate (R00944, EC 3.5.1.10). Catalysed by formyltetrahydrofolate deformylase: purU (ECABU_c15130).
* 10-Formyltetrahydrofolate => Tetrahydrofolate. L-Methionyl-tRNA + 10-Formyltetrahydrofolate <=> Tetrahydrofolate + N-Formylmethionyl-tRNA (R03940, EC 2.1.2.9). Catalysed by methionyl-tRNA formyltransferase: fmt (ECABU_c37050).
* 10-Formyltetrahydrofolate <=> Tetrahydrofolate. 10-Formyltetrahydrofolate + 5'-Phosphoribosylglycinamide <=> Tetrahydrofolate + 5'-Phosphoribosyl-N-formylglycinamide (R04325, EC 2.1.2.2). Catalysed by phosphoribosylglycinamide formyltransferase 1: purN.
* 10-Formyltetrahydrofolate <=> Tetrahydrofolate. 10-Formyltetrahydrofolate + 1-(5'-Phosphoribosyl)-5-amino-4-imidazolecarboxamide <=> Tetrahydrofolate + 1-(5'-Phosphoribosyl)-5-formamido-4-imidazolecarboxamide (R04560, EC 2.1.2.3). Catalysed by phosphoribosylaminoimidazolecarboxamide formyltransferase / IMP cyclohydrolase: purH (ECABU_c45220).
* Folate => Tetrahydrofolate. Tetrahydrofolate + 2 NAD+ <=> Folate + 2 NADH + 2 H+ (R00937, EC 1.5.1.3). Catalysed by dihydrofolate reductase: folA.
* Folate => Tetrahydrofolate. Tetrahydrofolate + 2 NADP+ <=> Folate + 2 NADPH + 2 H+ (R00940, EC 1.5.1.3). Catalysed by dihydrofolate reductase: folA.
* Folate <=> Dihydrofolate. Dihydrofolate + NAD+ <=> Folate + NADH + H+ (R02235, EC 1.5.1.3). Catalysed by dihydrofolate reductase: folA.
* Folate <=> Dihydrofolate. Dihydrofolate + NADP+ <=> Folate + NADPH + H+ (R02236, EC 1.5.1.3). Catalysed by dihydrofolate reductase: folA.

Modules complete in this genome
* Tetrahydrofolate biosynthesis, GTP => THF (M00126)
* Betaine biosynthesis, choline => betaine (M00555)
* Glycine cleavage system (M00621)
